One subsystem of Generated by homology with MetaCyc database (JunGeng/Microbiota-D3), a genome-scale metabolic model of Eubacterium limosum: 6 reactions and 8 genes.

1. 1-deoxy-D-xylulose-5-phosphate synthase;1-deoxy-D-xylulose 5-phosphate synthase;1-deoxyxylulose-5-phosphate synthase, EC 2.2.1.7
   D-glyceraldehyde 3-phosphate + H+ + pyruvate → CO2 + 1-deoxy-D-xylulose 5-phosphate  (system)
   Genes: B2M23_RS06010 [WP_038352504.1] or B2M23_RS06925 [WP_038353686.1]

2. 1-deoxy-D-xylulose 5-phosphate reductoisomerase;1-deoxy-D-ribulose 5-phosphate reductoisomerase, EC 1.1.1.267
   2-C-methyl-D-erythritol 4-phosphate + NADP+ ⇌ 1-deoxy-D-xylulose 5-phosphate + NADPH + H+  (system)
   Genes: B2M23_RS18995 [WP_038351445.1] or B2M23_RS15405 [WP_038353902.1]

3. 2-C-methyl-D-erythritol 4-phosphate cytidylyltransferase;4-diphosphocytidyl-2C-methyl-D-erythritol synthase, EC 2.7.7.60
   2-C-methyl-D-erythritol 4-phosphate + CTP + H+ → 4-(cytidine 5'-diphospho)-2-C-methyl-D-erythritol + diphosphate  (system)
   Genes: ispD [WP_038351981.1]

4. 4-(cytidine 5'-diphospho)-2-C-methyl-D-erythritol kinase;4-diphosphocytidyl-2-C-methyl-D-erythritol kinase, EC 2.7.1.148
   4-(cytidine 5'-diphospho)-2-C-methyl-D-erythritol + ATP → 2-phospho-4-(cytidine 5'-diphospho)-2-C-methyl-D-erythritol + ADP + H+  (system)
   Genes: ispE [WP_038352534.1]

5. 2-C-methyl-D-erythritol 2,4-cyclodiphosphate synthase;2C-methyl-D-erythritol 2,4-cyclodiphosphate synthase, EC 4.6.1.12
   2-phospho-4-(cytidine 5'-diphospho)-2-C-methyl-D-erythritol → 2-C-methyl-D-erythritol-2,4-cyclodiphosphate + CMP  (system)
   Genes: ispF [WP_038352501.1]

6. 1-hydroxy-2-methyl-2-(E)-butenyl 4-diphosphate synthase, EC 1.17.7.3
   2-C-methyl-D-erythritol-2,4-cyclodiphosphate + Reduced-flavodoxins → (E)-4-hydroxy-3-methylbut-2-en-1-yl diphosphate + Oxidized-flavodoxins + H+ + H2O  (system)
   Genes: ispG [WP_038353957.1]

Genes: ispG, ispF, B2M23_RS06010, B2M23_RS06925, B2M23_RS18995, B2M23_RS15405, ispD, ispE

Subsystem: methylerythritol phosphate pathway I